One subsystem of PlantCoreMetabolism v1.3.0 (lisa-schoenherr/BHAC_C3_C4_model), a genome-scale metabolic model of an organism or community that the file does not name: 6 reactions.

- ISOBUTYRYL-COA [mitochondrion] + UBIQUINONE [mitochondrion innermembrane interacting with cristal space] -> UBIQUINOL [mitochondrion innermembrane interacting with cristal space] + METHACRYL-COA [mitochondrion]. MEPROPCOA-FAD-RXN:2-methylacyl-CoA dehydrogenase (EC 1.3.99.12), no gene assigned.
- METHACRYL-COA + H2O -> CPD-12173 in the mitochondrion. METHYLACYLYLCOA-HYDROXY-RXN:Enoyl-CoA hydratase (EC 4.2.1.17), no gene assigned.
- CPD-12173 + H2O -> H+ + CPD-12175 + CO-A in the mitochondrion. 3-HYDROXYISOBUTYRYL-COA-HYDROLASE-RXN:NIL (EC 3.1.2.4), no gene assigned.
- CPD-12175 + NAD -> H+ + CH3-MALONATE-S-ALD + NADH in the mitochondrion. 3-HYDROXYISOBUTYRATE-DEHYDROGENASE-RXN:NIL (EC 1.1.1.31), no gene assigned.
- L-Valine + 2-KETOGLUTARATE <-> 2-KETO-ISOVALERATE + L-Glutamate in the mitochondrion. BRANCHED-CHAINAMINOTRANSFERVAL-RXN:Branched-chain amino acid aminotransferase (EC 2.6.1.42), no gene assigned.
- L-Valine + 2-KETOGLUTARATE <-> 2-KETO-ISOVALERATE + L-Glutamate in the plastid. BRANCHED-CHAINAMINOTRANSFERVAL-RXN:Branched-chain amino acid aminotransferase (EC 2.6.1.42), no gene assigned.

Subsystem: valinedegradationI